# Cardiolipin Biosynthesis CL(14:0/22:5(7Z,10Z,13Z,16Z,19Z)/22:6(4Z,7Z,10Z,13Z,16Z,19Z)/18:4(6Z,9Z,12Z,15Z)) (SMP0299351)

Organism: Mus musculus
Category: Metabolite Pathway / Metabolic

## Summary
Cardiolipin (CL) is an important component of the inner mitochondrial membrane where it constitutes about 20% of the total lipid composition. It is essential for the optimal function of numerous enzymes that are involved in mitochondrial energy metabolism (Wikipedia). Cardiolipin biosynthesis occurs mainly in the mitochondria, but there also exists an alternative synthesis route for CDP-diacylglycerol that takes place in the endoplasmic reticulum. This second route may supplement this pathway. All membrane-localized enzymes are coloured dark green in the image. First, dihydroxyacetone phosphate (or glycerone phosphate) from glycolysis is used by the cytosolic enzyme glycerol-3-phosphate dehydrogenase [NAD(+)] to synthesize sn-glycerol 3-phosphate. Second, the mitochondrial outer membrane enzyme glycerol-3-phosphate acyltransferase esterifies an acyl-group to the sn-1 position of sn-glycerol 3-phosphate to form 1-acyl-sn-glycerol 3-phosphate (lysophosphatidic acid or LPA). Third, the enzyme 1-acyl-sn-glycerol-3-phosphate acyltransferase converts LPA into phosphatidic acid (PA or 1,2-diacyl-sn-glycerol 3-phosphate) by esterifying an acyl-group to the sn-2 position of the glycerol backbone. PA is then transferred to the inner mitochondrial membrane to continue cardiolipin synthesis. Fourth, magnesium-dependent phosphatidate cytidylyltransferase catalyzes the conversion of PA into CDP-diacylglycerol. Fifth, CDP-diacylglycerol--glycerol-3-phosphate 3-phosphatidyltransferase synthesizes phosphatidylglycerophosphate (PGP). Sixth, phosphatidylglycerophosphatase and protein-tyrosine phosphatase dephosphorylates PGP to form phosphatidylglycerol (PG). Last, cardiolipin synthase catalyzes the synthesis of cardiolipin by transferring a phosphatidyl group from a second CDP-diacylglycerol to PG. It requires a divalent metal cation cofactor.

## Reactions among these elements
1. Dihydroxyacetone phosphate + NADH => Glycerol 3-phosphate + NAD; catalyst: Glycerol-3-phosphate dehydrogenase [NAD(+)], cytoplasmic (Gpd1)
2. CDP-DG(14:0/18:1(9Z)) + Glycerol 3-phosphate => PGP(14:0/18:1(9Z)) + Cytidine monophosphate; catalyst: CDP-diacylglycerol--glycerol-3-phosphate 3-phosphatidyltransferase, mitochondrial
3. Tetradecanoyl-CoA  + Glycerol 3-phosphate => Coenzyme A + LysoPA(14:0/0:0); catalyst: Glycerol-3-phosphate acyltransferase (Gpam), glycerol-3-phosphate acyltransferase
4. LysoPA(14:0/0:0) + Oleoyl-CoA => Coenzyme A + PA(14:0/18:1(9Z)); catalyst: 1-Acyl-sn-glycerol-3-phosphate acyltransferase epsilon

## Proteins
Glycerol-3-phosphate dehydrogenase [NAD(+)], cytoplasmic (Gpd1, P13707); Glycerol-3-phosphate dehydrogenase [NAD(+)], cytoplasmic (Gpd1, Q5DTS5); 1-Acyl-sn-glycerol-3-phosphate acyltransferase epsilon (Agpat5, Q9D1E8); 1-acyl-sn-glycerol-3-phosphate acyltransferase epsilon (Agpat5, Q8CGN6); Phosphatidate cytidylyltransferase 2 (Cds2, Q99L43); Phosphatidate cytidylyltransferase 2 (Cds2, Q6NSU1); CDP-diacylglycerol--glycerol-3-phosphate 3-phosphatidyltransferase, mitochondrial (Pgs1, Q8BHF7); CDP-diacylglycerol--glycerol-3-phosphate 3-phosphatidyltransferase, mitochondrial (Pgs1, Q8R4R7); Phosphatidylglycerophosphatase and protein-tyrosine phosphatase 1 (Ptpmt1, Q66GT5); Phosphatidylglycerophosphatase and protein-tyrosine phosphatase 1 (Ptpmt1, Q9D622); Glycerol-3-phosphate acyltransferase; Cardiolipin synthase

## Genes in the diagram
Gpam, Crls1

## Metabolites
CDP-DG(14:0/18:1(9Z)); Coenzyme A; Cytidine monophosphate; Cytidine triphosphate; Dihydroxyacetone phosphate; Glycerol 3-phosphate; Hydrogen Ion; LysoPA(14:0/0:0); NAD; NADH; Oleoyl-CoA; PA(14:0/18:1(9Z)); PG(16:0/16:0); PGP(14:0/18:1(9Z)); Phosphate; Pyrophosphate; Tetradecanoyl-CoA ; Water

## References
PMID 3027100, PMID 3755721, PMID 3015943, PMID 1721057, PMID 16682971, PMID 16141072